Tryptophan metabolism in Arabidopsis thaliana
Subsystem of model (SysBioInra/RBApy), a genome-scale metabolic model of Arabidopsis thaliana. It holds 20 reactions and 43 genes.

1. acetyl-CoA C-acyltransferase, putative / 3-ketoacyl-CoA thiolase, putative (R00238_c), EC 2.3.1.16, 2.3.1.9
   2 Acetyl-CoA <=> CoA_c + Acetoacetyl-CoA  (cytosol)
   Genes: PKT4 or PKT3 or ACAT2 or KAT5

2. 2-oxoglutarate dehydrogenase E1 component, putative / oxoglutarate decarboxylase, putative / alpha-ketoglutaric dehydrogenase, putative (R01933_c), EC 1.8.1.4, 2.3.1.61
   2-Oxoadipate + CoA_c + NAD+ => Glutaryl-CoA + CO2_c + NADH + H+_c  (cytosol)
   Genes: mtLPD1 or LPD1 or mtLPD2 or AT4G16155 or AT4G26910 or AT5G55070

3. short-chain acyl-CoA oxidase (R02488_c), EC 1.3.99.7
   Glutaryl-CoA + Acceptor => Crotonoyl-CoA + Reduced acceptor + CO2_c  (cytosol)

4. acetyl-CoA C-acyltransferase, putative / 3-ketoacyl-CoA thiolase, putative (R00238_m), EC 2.3.1.9
   2 Acetyl-CoA <=> CoA_m + Acetoacetyl-CoA  (mitochondrion)
   Genes: ACAT2

5. acetyl-CoA C-acyltransferase, putative / 3-ketoacyl-CoA thiolase, putative (R00238_p), EC 2.3.1.9
   2 Acetyl-CoA <=> CoA + Acetoacetyl-CoA  (plastid)
   Genes: ACAT2

6. acetyl-CoA C-acyltransferase, putative / 3-ketoacyl-CoA thiolase, putative (R00238_x), EC 2.3.1.9
   2 Acetyl-CoA <=> CoA_x + Acetoacetyl-CoA  (peroxisome)
   Genes: ACAT2

7. copper amine oxidase, putative (R02173_c), EC 1.4.3.22, 1.4.3.4
   Tryptamine + H2O_c + Oxygen_c => Indole-3-acetaldehyde + NH3_c + H2O2  (cytosol)

8. aldehyde dehydrogenase, mitochondrial (ALDH3) (R02678_c), EC 1.2.1.3
   Indole-3-acetaldehyde + NAD+ + H2O_c => Indole-3-acetate + NADH + H+_c  (cytosol)
   Genes: ALDH2B7 or ALDH7B4 or ALDH2B4 or ALDH3I1

9. catalase 3 (SEN2) (R02670_c), EC 1.11.1.6
   2 3-Hydroxyanthranilate + 2 Oxygen_c => Cinnavalininate + 2 H2O2  (cytosol)
   Genes: CAT3 or CAT1 or CAT2

10. protein arginine N-methyltransferase family protein (R02671_c), EC 2.1.1.-
   3-Hydroxyanthranilate + Activated methyl group => 3-Methoxyanthranilate  (cytosol)
   Genes: AT1G50000 or PRMT1A or DIM1A or AT3G13180 or PRMT6 or AT3G27180 or PRMT7 or PRMT11 or AT5G57300 or DIM1B

11. protein arginine N-methyltransferase family protein (R02912_c), EC 2.1.1.-
   3-(2-Aminoethyl)-1H-indol-5-ol + Activated methyl group => 5-Methoxytryptamine  (cytosol)
   Genes: AT1G50000 or PRMT1A or DIM1A or AT3G13180 or PRMT6 or AT3G27180 or PRMT7 or PRMT11 or AT5G57300 or DIM1B

12. enoyl-CoA hydratase/isomerase family protein (R03026_x), EC 4.2.1.17
   Crotonoyl-CoA + H2O_x <=> (S)-3-Hydroxybutanoyl-CoA  (peroxisome)
   Genes: MFP2 or ECHIA or AT4G16800 or AIM1

13. tRNA synthetase class I (W and Y) family protein (R03664_c), EC 6.1.1.2
   ATP_c + L-Tryptophan + tRNA(Trp)_c => AMP_c + Pyrophosphate_c + L-Tryptophanyl-tRNA(Trp)_c  (cytosol)
   Genes: AT3G04600

14. protein arginine N-methyltransferase family protein (R03955_c), EC 2.1.1.-
   Xanthurenic acid => 8-Methoxykynurenate  (cytosol)
   Genes: AT1G50000 or PRMT1A or DIM1A or AT3G13180 or PRMT6 or AT3G27180 or PRMT7 or PRMT11 or AT5G57300 or DIM1B

15. glycosyl hydrolase family 1 protein (R04094_c), EC 3.2.1.147
   Glucobrassicin + H2O_c => 3-Indoleacetonitrile + D-Glucose + Sulfate_c + Sulfur  (cytosol)
   Genes: BGLU28 or BGLU29 or PEN2

16. nitrilase 2 (NIT2) (R03093_c), EC 3.5.5.1
   3-Indoleacetonitrile + 2 H2O_c => Indole-3-acetate + NH3_c  (cytosol)
   Genes: NIT2 or NIT3 or NIT4

17. 2,3-biphosphoglycerate-independent phosphoglycerate mutase family protein / phosphoglyceromutase family protein (R04172_c), EC 4.1.1.-
   3-Hydroxy-L-kynurenine => 3-Hydroxykynurenamine + CO2_c  (cytosol)
   Genes: AT4G09520

18. aldehyde dehydrogenase, mitochondrial (ALDH3) (R04903_c), EC 1.2.1.3
   5-Hydroxyindoleacetaldehyde + NAD+ + H2O_c => 5-Hydroxyindoleacetate + H+_c + NADH  (cytosol)
   Genes: ALDH2B7 or ALDH7B4 or ALDH2B4 or ALDH3I1

19. RUB1-conjugating enzyme, putative (R04906_c), EC 6.3.2.-
   5-Hydroxyindoleacetate => 5-Hydroxyindoleacetylglycine  (cytosol)

20. isoflavone reductase, putative (R04910_c), EC 1.3.1.-
   5-(3'-Carboxy-3'-oxopropenyl)-4,6-dihydroxypicolinate + NADPH => 5-(3'-Carboxy-3'-oxopropyl)-4,6-dihydroxypicolinate + NADP+  (cytosol)
   Genes: AT1G74470 or AT1G75280 or CER10 or PRR2

Genes: PKT4, PKT3, ACAT2, KAT5, mtLPD1, LPD1, mtLPD2, AT4G16155, AT4G26910, AT5G55070, CAT3, CAT1, CAT2, AT1G50000, PRMT1A, DIM1A, AT3G13180, PRMT6, AT3G27180, PRMT7, PRMT11, AT5G57300, DIM1B, ALDH2B7, ALDH7B4, ALDH2B4, ALDH3I1, MFP2, ECHIA, AT4G16800, AIM1, NIT2, NIT3, NIT4, AT3G04600, BGLU28, BGLU29, PEN2, AT4G09520, AT1G74470, AT1G75280, CER10, PRR2